1056 (emmaatlls/git_repository_emma): Murein Biosynthesis
Organism: an organism or community that the file does not name
16 reactions and 12 genes.
The model file names no subsystems; reactions are grouped by the subsystem or pathway that their identifiers have in BiGG, VMH, KEGG or MetaCyc, so a group may be only a fragment of its pathway.

1. N-Acetylneuraminate pyruvate-lyase (ACNPLYS), EC 2.5.1.56
   N-Acetyl-D-mannosamine + H2O + Phosphoenolpyruvate <=> N-Acetylneuraminate + Phosphate  (cytosol)

2. Murein polymerizing transglycosylase (MPTG)
   2 Undecaprenyl-diphospho-N-acetylmuramoyl-(N-acetylglucosamine)-L-ala-D-glu-meso-2,6-diaminopimeloyl-D-ala-D-ala [cytosol] => 2 H+ [cytosol] + Two linked disacharide pentapeptide murein units (uncrosslinked, middle of chain) [periplasm] + 2 Undecaprenyl diphosphate [cytosol]
   Genes: LGNGDG_00988 or LGNGDG_03132 or LGNGDG_03273 or (LGNGDG_00988 and LGNGDG_03273) or (LGNGDG_01147 and LGNGDG_03273) or (LGNGDG_01159 and LGNGDG_03273) or (LGNGDG_01920 and LGNGDG_03273) or (LGNGDG_01936 and LGNGDG_03273) or (LGNGDG_03132 and LGNGDG_03273) or (LGNGDG_00988 and LGNGDG_01159 and LGNGDG_03273) or (LGNGDG_01147 and LGNGDG_01159 and LGNGDG_03273) or (LGNGDG_01159 and LGNGDG_03132 and LGNGDG_03273)

3. Murein crosslinking transpeptidase 1A:(A2pm->D-ala) (periplasm) (MCTP1App)
   Two linked disacharide pentapeptide murein units (uncrosslinked, middle of chain) => D-Alanine + Two disacharide linked murein units, pentapeptide crosslinked tetrapeptide (A2pm->D-ala) (middle of chain)  (periplasm)
   Genes: LGNGDG_00988 or LGNGDG_01164 or LGNGDG_01719 or LGNGDG_01920 or (LGNGDG_01164 and LGNGDG_01719) or (LGNGDG_00988 and LGNGDG_01164 and LGNGDG_01719)

4. Murein D,D-carboxypeptidase (murein5px4p) (periplasm) (MDDCP1pp), EC 3.4.16.4
   H2O + Two disacharide linked murein units, pentapeptide crosslinked tetrapeptide (A2pm->D-ala) (middle of chain) => D-Alanine + Two disacharide linked murein units, tetrapeptide corsslinked tetrapeptide (A2pm->D-ala) (middle of chain)  (periplasm)
   Genes: LGNGDG_01695 or LGNGDG_02149

5. Murein L,D-carboxypeptidase (murein5px4p) (periplasm) (MLDCP1App), EC 3.4.17.13
   H2O + Two disacharide linked murein units, pentapeptide crosslinked tetrapeptide (A2pm->D-ala) (middle of chain) => D-Alanyl-D-alanine + Two disacharide linked murein units, tripeptide crosslinked tetrapeptide (A2pm->D-ala) (middle of chain)  (periplasm)
   Genes: LGNGDG_01384

6. Murein crosslinking transpeptidase 1B:(A2pm->A2pm) (periplasm) (MCTP1Bpp)
   Two linked disacharide pentapeptide murein units (uncrosslinked, middle of chain) => D-Alanyl-D-alanine + Two disacharide linked murein units, pentapeptide corsslinked tripeptide (A2pm->A2pm) (middle of chain)  (periplasm)
   Genes: LGNGDG_00988 or LGNGDG_01384 or LGNGDG_01920

7. Murein L,D-carboxypeptidase (murein5px3p) (periplasm) (MLDCP3App), EC 3.4.17.13
   H2O + Two disacharide linked murein units, pentapeptide corsslinked tripeptide (A2pm->A2pm) (middle of chain) => D-Alanyl-D-alanine + Two disacharide linked murein units, tripeptide crosslinked tripeptide (A2pm->A2pm) (middle of chain)  (periplasm)
   Genes: LGNGDG_01384

8. Murein D,D-carboxypeptidase (murein5p5p) (periplasm) (MDDCP3pp), EC 3.4.16.4
   H2O + Two linked disacharide pentapeptide murein units (uncrosslinked, middle of chain) => D-Alanine + Two linked disacharide pentapeptide and tetrapeptide murein units (uncrosslinked, middle of chain)  (periplasm)
   Genes: LGNGDG_01695 or LGNGDG_02149

9. Murein D,D-carboxypeptidase (murein5p4p) (periplasm) (MDDCP4pp), EC 3.4.16.4
   H2O + Two linked disacharide pentapeptide and tetrapeptide murein units (uncrosslinked, middle of chain) => D-Alanine + Two linked disacharide tetrapeptide murein units (uncrosslinked, middle of chain)  (periplasm)
   Genes: LGNGDG_01695 or LGNGDG_02149

10. Murein L,D-carboxypeptidase (murein4p4p) (periplasm) (MLDCP1Bpp), EC 3.4.17.13
   H2O + Two linked disacharide tetrapeptide murein units (uncrosslinked, middle of chain) => D-Alanine + Two linked disacharide tetrapeptide and tripeptide murein units (uncrosslinked, middle of chain)  (periplasm)
   Genes: LGNGDG_01384

11. Murein L,D-carboxypeptidase (murein4p3p) (periplasm) (MLDCP2Bpp), EC 3.4.17.13
   H2O + Two linked disacharide tetrapeptide and tripeptide murein units (uncrosslinked, middle of chain) => D-Alanine + Two linked disacharide tripeptide murein units (uncrosslinked, middle of chain)  (periplasm)
   Genes: LGNGDG_01384

12. Murein L,D-carboxypeptidase (murein5p5p) (periplasm) (MLDCP2App), EC 3.4.17.13
   H2O + Two linked disacharide pentapeptide murein units (uncrosslinked, middle of chain) => D-Alanyl-D-alanine + Two linked disacharide pentapeptide and tripeptide murein units (uncrosslinked, middle of chain)  (periplasm)
   Genes: LGNGDG_01384

13. Murein D,D-carboxypeptidase (murein5p3p) (periplasm) (MDDCP5pp), EC 3.4.16.4
   H2O + Two linked disacharide pentapeptide and tripeptide murein units (uncrosslinked, middle of chain) => D-Alanine + Two linked disacharide tetrapeptide and tripeptide murein units (uncrosslinked, middle of chain)  (periplasm)
   Genes: LGNGDG_01695 or LGNGDG_02149

14. Murein polymerizing transglycosylase 2 (three linked units) (MPTG2)
   Two linked disacharide pentapeptide murein units (uncrosslinked, middle of chain) [periplasm] + Undecaprenyl-diphospho-N-acetylmuramoyl-(N-acetylglucosamine)-L-ala-D-glu-meso-2,6-diaminopimeloyl-D-ala-D-ala [cytosol] => H+ [cytosol] + Three linked disacharide pentapeptide murein units (uncrosslinked, middle of chain) [periplasm] + Undecaprenyl diphosphate [cytosol]
   Genes: LGNGDG_00988 or LGNGDG_03132 or LGNGDG_03273 or (LGNGDG_00988 and LGNGDG_03273) or (LGNGDG_01147 and LGNGDG_03273) or (LGNGDG_01159 and LGNGDG_03273) or (LGNGDG_01920 and LGNGDG_03273) or (LGNGDG_01936 and LGNGDG_03273) or (LGNGDG_03132 and LGNGDG_03273) or (LGNGDG_00988 and LGNGDG_01159 and LGNGDG_03273) or (LGNGDG_01147 and LGNGDG_01159 and LGNGDG_03273) or (LGNGDG_01159 and LGNGDG_03132 and LGNGDG_03273)

15. Murein crosslinking transpeptidase 1A:(A2pm->D-ala) (periplasm) (MCTP2App)
   Three linked disacharide pentapeptide murein units (uncrosslinked, middle of chain) => 2 D-Alanine + Three disacharide linked murein units (pentapeptide crosslinked tetrapeptide (A2pm->D-ala) tetrapeptide corsslinked tetrapeptide (A2pm->D-ala)) (middle of chain)  (periplasm)
   Genes: LGNGDG_00988 or LGNGDG_01164 or LGNGDG_01719 or LGNGDG_01920 or (LGNGDG_01164 and LGNGDG_01719) or (LGNGDG_00988 and LGNGDG_01164 and LGNGDG_01719)

16. Murein D,D-carboxypeptidase (murein5px4px4p) (periplasm) (MDDCP2pp), EC 3.4.16.4
   H2O + Three disacharide linked murein units (pentapeptide crosslinked tetrapeptide (A2pm->D-ala) tetrapeptide corsslinked tetrapeptide (A2pm->D-ala)) (middle of chain) => D-Alanine + Three disacharide linked murein units (tetrapeptide crosslinked tetrapeptide (A2pm->D-ala) & tetrapeptide corsslinked tetrapeptide (A2pm->D-ala)) (middle of chain)  (periplasm)
   Genes: LGNGDG_01695 or LGNGDG_02149

Genes: LGNGDG_00988, LGNGDG_01164, LGNGDG_01719, LGNGDG_01920, LGNGDG_01384, LGNGDG_01695, LGNGDG_02149, LGNGDG_03132, LGNGDG_03273, LGNGDG_01147, LGNGDG_01159, LGNGDG_01936